One subsystem of AGORA2 Helicobacter pylori Hp A 20, a genome-scale metabolic model of Helicobacter pylori Hp A 20, version 2.01: 15 reactions and 17 genes.
Reactions are grouped by the subsystem they have in other AGORA2 strains.

1. O3-acetyl-L-serine:pyrazole 1-(2-amino-2-carboxyethyl)transferase
   O-Acetyl-L-serine + Pyrazole ⇌ Acetate + beta-Pyrazol-1-ylalanine + H+  (cytoplasm)
   Genes: WP_000858335.1

2. L-2-amino-3-oxobutanoate decarboxylation (spontaneous), EC 1.1.1.381
   L-2-amino-3-oxobutanoic acid + H+ → ammonioacetone + CO2  (cytoplasm)
   Genes: WP_000690605.1 or AYS74_RS04050

3. aspartate kinase, irreversible
   L-aspartate + ATP → 4-Phospho-L-aspartate + ADP  (cytoplasm)
   Genes: 992037.3.1380.peg

4. aspartate-semialdehyde dehydrogenase, EC 1.2.1.11
   L-Aspartate 4-semialdehyde + NADP+ + phosphate ⇌ 4-Phospho-L-aspartate + H+ + NADPH  (cytoplasm)
   Genes: 992037.3.1342_2.peg

5. choline dehydrogenase, EC 1.1.1.-, 1.1.1.1
   Choline + NAD+ → betaine aldehyde + H+ + NADH  (cytoplasm)
   Genes: AYS74_RS00015 or AYS74_RS02870

6. homoserine dehydrogenase (NADH), EC 1.1.1.3
   L-homoserine + NAD+ ⇌ L-Aspartate 4-semialdehyde + H+ + NADH  (cytoplasm)
   Genes: 992037.3.1042.peg

7. homoserine dehydrogenase (NADPH), EC 1.1.1.3
   L-homoserine + NADP+ ⇌ L-Aspartate 4-semialdehyde + H+ + NADPH  (cytoplasm)
   Genes: 992037.3.1042.peg

8. homoserine kinase, EC 2.7.1.39
   ATP + L-homoserine → ADP + H+ + O-phosphonato-L-homoserine(2-)  (cytoplasm)
   Genes: 992037.3.518_6.peg

9. Threonine Synthase, EC 4.2.3.1
   H2O + O-phosphonato-L-homoserine(2-) → phosphate + L-threonine  (cytoplasm)
   Genes: 992037.3.180.peg

10. O-carbamoyl-L-serine ammonia-lyase (decarboxylating; pyruvate-forming)
   H2O + H+ + O-Carbamoyl-L-serine ⇌ CO2 + 2 Ammonium + Pyruvate  (cytoplasm)
   Genes: WP_000146026.1

11. 3-Phospho-D-glycerateNAD+ 2-oxidoreductase, EC 1.1.1.95
   3-Phospho-D-glycerate + NAD+ ⇌ 3-phosphonatooxypyruvate(3-) + H+ + NADH  (cytoplasm)
   Genes: 992037.3.178.peg or 992037.3.653.peg

12. Phosphoserine Transaminase, EC 2.6.1.52
   3-phosphonatooxypyruvate(3-) + L-glutamate → 2-Oxoglutarate + O-Phospho-L-serine  (cytoplasm)
   Genes: 992037.3.952_2.peg

13. Phosphoserine Phosphatase (L-Serine), EC 3.1.3.3
   H2O + O-Phospho-L-serine → phosphate + L-serine  (cytoplasm)
   Genes: 992037.3.862_4.peg

14. L-Serine hydro-lyase (adding homocysteine)
   Hydrogen sulfide + L-serine → L-cysteine + H2O  (cytoplasm)
   Genes: AYS74_RS00925

15. Glycine Hydroxymethyltransferase, Reversible, EC 2.1.2.1
   L-serine + 5,6,7,8-Tetrahydrofolate ⇌ Glycine + H2O + 5,10-Methylenetetrahydrofolate  (cytoplasm)
   Genes: 992037.3.268.peg

Genes: WP_000858335.1, WP_000690605.1, AYS74_RS04050, 992037.3.1342_2.peg, 992037.3.1380.peg, AYS74_RS00015, AYS74_RS02870, AYS74_RS00925, 992037.3.268.peg, 992037.3.1042.peg, 992037.3.518_6.peg, WP_000146026.1, 992037.3.178.peg, 992037.3.653.peg, 992037.3.952_2.peg, 992037.3.862_4.peg, 992037.3.180.peg

Subsystem: Glycine, serine, alanine, and threonine metabolism